# Vitamin B6 metabolism - Halomonas sp. BDJS001
KEGG pathway habd00750
Organism: Halomonas sp. BDJS001 (Prokaryotes > Bacteria > other Gammaproteobacteria > Halomonas)
The steps and any description are KEGG's general ones. This genome's genes are matched to them by orthology.
Class: Metabolism > Metabolism of cofactors and vitamins

## Pyridoxal phosphate biosynthesis, erythrose-4P => pyridoxal-P (module M00124, complete in this genome)
1. D-Erythrose 4-phosphate <=> 4-Phospho-D-erythronate. D-Erythrose 4-phosphate + NAD+ + H2O <=> 4-Phospho-D-erythronate + NADH + H+ (R01825, EC 1.2.1.72). Catalysed by D-erythrose 4-phosphate dehydrogenase: OM794_02125.
2. 4-Phospho-D-erythronate <=> 2-Oxo-3-hydroxy-4-phosphobutanoate. 4-Phospho-D-erythronate + NAD+ <=> 2-Oxo-3-hydroxy-4-phosphobutanoate + NADH + H+ (R04210, EC 1.1.1.290). Catalysed by erythronate-4-phosphate dehydrogenase: pdxB (OM794_06370).
3. 2-Oxo-3-hydroxy-4-phosphobutanoate <=> O-Phospho-4-hydroxy-L-threonine. O-Phospho-4-hydroxy-L-threonine + 2-Oxoglutarate <=> 2-Oxo-3-hydroxy-4-phosphobutanoate + L-Glutamate (R05085, EC 2.6.1.52). Catalysed by phosphoserine aminotransferase: serC (OM794_09790).
4. O-Phospho-4-hydroxy-L-threonine => 2-Amino-3-oxo-4-phosphonooxybutyrate. O-Phospho-4-hydroxy-L-threonine + NAD+ <=> 2-Amino-3-oxo-4-phosphonooxybutyrate + NADH + H+ (R05681, EC 1.1.1.262). Catalysed by 4-hydroxythreonine-4-phosphate dehydrogenase: pdxA (OM794_16155).
5. 2-Amino-3-oxo-4-phosphonooxybutyrate => 3-Amino-2-oxopropyl phosphate. 2-Amino-3-oxo-4-phosphonooxybutyrate <=> 3-Amino-2-oxopropyl phosphate + CO2 (R07406, EC 1.1.1.262). Catalysed by 4-hydroxythreonine-4-phosphate dehydrogenase: pdxA.
6. 3-Amino-2-oxopropyl phosphate => Pyridoxine phosphate. 3-Amino-2-oxopropyl phosphate + 1-Deoxy-D-xylulose 5-phosphate <=> Pyridoxine phosphate + Orthophosphate + 2 H2O (R05838, EC 2.6.99.2). Catalysed by pyridoxine 5-phosphate synthase: pdxJ (OM794_08835).
7. Pyridoxine phosphate => Pyridoxal phosphate. Pyridoxine phosphate + Oxygen <=> Hydrogen peroxide + Pyridoxal phosphate (R00278, EC 1.4.3.5). Catalysed by pyridoxamine 5'-phosphate oxidase: pdxH (OM794_11045).

## Further reactions
- O-Phospho-4-hydroxy-L-threonine => 4-Hydroxy-L-threonine. O-Phospho-4-hydroxy-L-threonine + H2O <=> 4-Hydroxy-L-threonine + Orthophosphate (R05086, EC 4.2.3.1). Catalysed by threonine synthase: thrC (OM794_02460).
- Pyridoxine <=> Pyridoxal. Pyridoxine + Oxygen <=> Pyridoxal + Hydrogen peroxide (R01711, EC 1.4.3.5). Catalysed by pyridoxamine 5'-phosphate oxidase: pdxH.
- Pyridoxamine phosphate => Pyridoxal phosphate. Pyridoxamine phosphate + H2O + Oxygen <=> Pyridoxal phosphate + Ammonia + Hydrogen peroxide (R00277, EC 1.4.3.5). Catalysed by pyridoxamine 5'-phosphate oxidase: pdxH.
- Pyridoxamine <=> Pyridoxal. Pyridoxamine + H2O + Oxygen <=> Pyridoxal + Ammonia + Hydrogen peroxide (R01710, EC 1.4.3.5). Catalysed by pyridoxamine 5'-phosphate oxidase: pdxH.

## Modules complete in this genome
- Pyridoxal phosphate biosynthesis, erythrose-4P => pyridoxal-P (M00124)
